KBase model GCF_001606005.1: Glycine, serine and threonine metabolism
Organism: Brevibacterium linens
26 reactions and 35 genes.
The model file names no subsystems; reactions are grouped by the subsystem or pathway that their identifiers have in BiGG, VMH, KEGG or MetaCyc, so a group may be only a fragment of its pathway.

reaction | equation | compartment | EC | gene rule | PMID
rxn01867_c0: p-cumic alcohol:NAD+ oxidoreductase | H2O + NAD + Betaine aldehyde => NADH + 2 H+ + BET | cytosol | 1.2.1.8 | A2T55_RS10970 | -
rxn02028_c0: Trimethylaminoacetate:L-homosysteine S-methyltransferase | Homocysteine + BET => L-Methionine + Dimethylglycine | cytosol | 2.1.1.5 | A2T55_RS13075 | -
rxn00337_c0: ATP:L-aspartate 4-phosphotransferase | ATP + L-Aspartate <=> ADP + 4-Phospho-L-aspartate | cytosol | 2.7.2.4 | A2T55_RS04915 | -
rxn01643_c0: L-Aspartate-4-semialdehyde:NADP+ oxidoreductase (phosphorylating) | NADPH + H+ + 4-Phospho-L-aspartate => NADP + Phosphate + L-Aspartate4-semialdehyde | cytosol | 1.2.1.11 | A2T55_RS04920 | -
rxn01301_c0: L-Homoserine:NAD+ oxidoreductase | NAD + L-Homoserine <=> NADH + H+ + L-Aspartate4-semialdehyde | cytosol | 1.1.1.3 | A2T55_RS08145 | -
rxn01302_c0: L-Homoserine:NADP+ oxidoreductase | NADP + L-Homoserine <=> NADPH + H+ + L-Aspartate4-semialdehyde | cytosol | 1.1.1.3 | A2T55_RS08145 | -
rxn01102_c0: ATP:(R)-glycerate 3-phosphotransferase | ATP + Glycerate <=> ADP + H+ + 3-Phosphoglycerate | cytosol | 2.7.1.31 | A2T55_RS04505 | -
rxn01101_c0: 3-Phospho-D-glycerate:NAD+ 2-oxidoreductase | NAD + 3-Phosphoglycerate <=> NADH + H+ + 3-Phosphonooxypyruvate | cytosol | 1.1.1.95 | A2T55_RS11240 and A2T55_RS10275 and A2T55_RS01725 and A2T55_RS12330 and A2T55_RS12220 and A2T55_RS12295 and A2T55_RS01800 | -
rxn02914_c0: 3-Phosphoserine:2-oxoglutarate aminotransferase | 2-Oxoglutarate + phosphoserine <=> L-Glutamate + 3-Phosphonooxypyruvate | cytosol | 2.6.1.52 | A2T55_RS14640 | -
rxn00433_c0: Sarcosine:oxygen oxidoreductase (demethylating) | H2O + O2 + Sarcosine => H2O2 + Glycine + Formaldehyde | cytosol | 1.5.3.1 | A2T55_RS01330 and A2T55_RS01320 | -
rxn00692_c0: 5,10-Methylenetetrahydrofolate:glycine hydroxymethyltransferase | H2O + Glycine + 5-10-Methylenetetrahydrofolate <=> L-Serine + Tetrahydrofolate | cytosol | 2.1.2.1 | A2T55_RS01315 and A2T55_RS06110 | -
rxn00165_c0: L-serine ammonia-lyase | L-Serine => NH3 + Pyruvate | cytosol | 4.2.1.13, 4.3.1.17, 4.3.1.19 | A2T55_RS01340 and A2T55_RS02735 | -
rxn01964_c0: L-serine hydro-lyase [adding 1-C-(indol-3-yl)glycerol 3-phosphate; L-tryptophan and glyceraldehyde-3-phosphate-forming] | L-Serine + Indoleglycerol phosphate => H2O + L-Tryptophan + Glyceraldehyde3-phosphate | cytosol | 4.2.1.20 | A2T55_RS09790 and A2T55_RS09795 | -
rxn06600_c0: S-aminomethyldihydrolipoylprotein:(6S)-tetrahydrofolate aminomethyltransferase (ammonia-forming) | Tetrahydrofolate + S-Aminomethyldihydrolipoylprotein => NH3 + 5-10-Methylenetetrahydrofolate + Dihydrolipolprotein | cytosol | 2.1.2.10 | A2T55_RS02730 and A2T55_RS02725 and A2T55_RS10755 | -
rxn06493_c0: dihydrolipoylprotein:NAD+ oxidoreductase | NAD + Dihydrolipolprotein <=> NADH + H+ + Lipoylprotein | cytosol | 1.8.1.4 | A2T55_RS07250 or (A2T55_RS02730 and A2T55_RS02720 and A2T55_RS10755) or (A2T55_RS02730 and A2T55_RS10755) | -
rxn06377_c0: glycine:lipoylprotein oxidoreductase (decarboxylating and acceptor-aminomethylating) | Glycine + H+ + Lipoylprotein => CO2 + S-Aminomethyldihydrolipoylprotein | cytosol | 1.4.4.2 | A2T55_RS02720 | -
rxn00269_c0: glycine:oxygen oxidoreductase (deaminating) | H2O + O2 + Glycine => NH3 + H2O2 + Glyoxalate | cytosol | 1.4.3.19, 1.4.3.2, 1.4.3.3 | A2T55_RS07535 | -
rxn00541_c0: L-threonine acetaldehyde-lyase (glycine-forming) | L-Threonine <=> Glycine + Acetaldehyde | cytosol | 4.1.2.5 | A2T55_RS12705 | -
rxn00599_c0: Succinyl-CoA:glycine C-succinyl-transferase(decarboxylating) | Glycine + H+ + Succinyl-CoA => CoA + CO2 + 5-Aminolevulinate | cytosol | 2.3.1.37 | - | -
rxn01833_c0: Aminoacetone:oxygen oxidoreductase(deaminating)(flavin-containing) | H2O + O2 + Aminoacetone => NH3 + H2O2 + 2-Oxopropanal | cytosol | 1.4.3.21, 1.4.3.4 | A2T55_RS03850 | -
rxn01868_c0: p-Cumic alcohol:NADP+ oxidoreductase | H2O + NADP + Betaine aldehyde => NADPH + 2 H+ + BET | cytosol | 1.2.1.8 | A2T55_RS10970 | -
rxn01300_c0: ATP:L-homoserine O-phosphotransferase | ATP + L-Homoserine <=> ADP + H+ + O-Phospho-L-homoserine | cytosol | 2.7.1.39 | A2T55_RS08155 | -
rxn01069_c0: O-phospho-L-homoserine phosphate-lyase (adding water;L-threonine-forming) | H2O + O-Phospho-L-homoserine => Phosphate + L-Threonine | cytosol | 4.2.3.1, 4.2.99.2 | A2T55_RS08150 | -
rxn00737_c0: L-threonine ammonia-lyase (2-oxobutanoate-forming) | L-Threonine => NH3 + 2-Oxobutyrate | cytosol | 4.3.1.19 | A2T55_RS15775 | -
rxn00420_c0: O-phospho-L-serine phosphohydrolase | H2O + phosphoserine => Phosphate + L-Serine | cytosol | 3.1.3.3 | A2T55_RS09520 | -
rxn00166_c0: D-serine ammonia-lyase | D-Serine => NH3 + Pyruvate | cytosol | 4.3.1.18 | A2T55_RS00310 | -